One subsystem of MJR8396C (wtscott31/megasphaera-mjr8396c-gem), a genome-scale metabolic model of an organism or community that the file does not name: 10 reactions and 7 genes.

- ATP + CoA + Acetate => PPi + H+ + AMP + Acetyl-CoA in the cytosol. Acetate:CoA ligase (AMP-forming) (EC 6.2.1.1), no gene assigned.
- H+ + CO2 + Acetyl-CoA + 2 Reducedferredoxin <=> Pyruvate + CoA + 2 Oxidizedferredoxin in the cytosol. pyruvate ferredoxin oxidoreductase (EC 1.2.7.1), encoded by KQ958147_1_31 or KQ958154_1_3 or KQ958172_1_34 or KQ958210_1_36.
- ATP + Acetate <=> ADP + Acetylphosphate in the cytosol. ATP:acetate phosphotransferase (EC 2.7.2.1), encoded by KQ958172_1_30.
- ATP + Acetate => PPi + Acetyl adenylate in the cytosol. ATP:acetate adenylyltransferase (EC 6.2.1.1), no gene assigned.
- CoA + Acetyl adenylate => H+ + AMP + Acetyl-CoA in the cytosol. acetyl adenylate:CoA acetyltransferase (EC 6.2.1.1), no gene assigned.
- ATP + Formate + Tetrahydrofolate => Phosphate + ADP + 10-Formyltetrahydrofolate in the cytosol. Formate:tetrahydrofolate ligase (ADP-forming) (EC 6.3.4.3), encoded by KQ958176_1_60.
- H2O + 5-10-Methenyltetrahydrofolate <=> H+ + 10-Formyltetrahydrofolate in the cytosol. 5,10-Methenyltetrahydrofolate 5-hydrolase(decyclizing) (EC 3.5.4.9), encoded by KQ958154_1_5.
- NAD + Glycine + Tetrahydrofolate => CO2 + NH3 + NADH + 5-10-Methylenetetrahydrofolate in the cytosol. glycine synthase (EC 1.8.1.4), no gene assigned.
- NADP + 5-10-Methylenetetrahydrofolate <=> NADPH + 5-10-Methenyltetrahydrofolate in the cytosol. 5,10-methylenetetrahydrofolate:NADP+ oxidoreductase (EC 1.5.1.5), encoded by KQ958154_1_5.
- ATP + Propionate <=> ADP + Propionyl phosphate in the cytosol. ATP:propanoate phosphotransferase (EC 2.7.2.15, 2.7.2.1), encoded by KQ958172_1_30.

Subsystem: reductive glycine pathway of autotrophic CO2 fixation